Reactions with no subsystem in Brachyspira pilosicoli P43 6 78
Subsystem of EMBL GEMs Brachyspira pilosicoli P43 6 78, a genome-scale metabolic model of Brachyspira pilosicoli P43 6 78. It holds 15 reactions and 12 genes.

1. Alcohol dehydrogenase (ethanol, NADP) (ALCD2yi), EC 1.1.1.71
   Acetaldehyde + H+ + NADPH -> Ethanol + NADP+  (cytosol)
   Genes: WP_013244260.1

2. Alcohol dehydrogenase (butanol) NADP depnedent (ALCD4y), EC 1.1.1, 1.1.1.-, 1.1.1.1
   NADP+ + Butanol -> Butanal + H+ + NADPH  (cytosol)
   Genes: WP_015274780.1

3. Cysteine transaminase irreversible (CYSTAi), EC 2.6.1.3
   L-Glutamate + Mercaptopyruvate -> 2-Oxoglutarate + L-Cysteine  (cytosol)
   Genes: WP_014935314.1

4. Cysteine lyase (nadph) (CYSLY3)
   L-Cysteine + H+ + NADPH -> L-Alanine + Hydrogen sulfide + NADP+  (cytosol)
   Genes: WP_015274943.1

5. Biomass reaction (Growth)
   0.000215957 10-Formyltetrahydrofolate + 0.497466 L-Alanine + 0.000215957 S-Adenosyl-L-methionine + 0.286451 L-Arginine + 0.233442 L-Asparagine + 0.233442 L-Aspartate + 52.4155 ATP + 0.00504062 Calcium + 0.00504062 Chloride + 0.000557809 CoA + 9.68419e-05 Co2+ + 0.129292 CTP + 0.000686609 Cu2+ + 0.0886878 L-Cysteine + 0.0253397 DATP + 0.0261638 DCTP + 0.0261638 DGTP + 0.0253397 DTTP + 0.000215957 FAD + 0.00650293 Fe2+ + 0.00756142 Fe3+ + 0.254849 L-Glutamine + 0.254849 L-Glutamate + 0.59329 Glycine + 0.208303 GTP + 47.0666 H2O + 0.0917461 L-Histidine + 0.281354 L-Isoleucine + 0.189029 Potassium + 0.436303 L-Leucine + 0.332324 L-Lysine + 0.148832 L-Methionine + 0.00840103 Magnesium + 0.000215957 5,10-Methylenetetrahydrofolate + 0.000669178 Mn2+ + 9.68419e-05 Menaquinol 8 + 0.00177318 NAD+ + 0.000432883 NADP+ + 0.179414 L-Phenylalanine + 0.214074 L-Proline + 0.000215957 Pyridoxal 5'-phosphate + 0.000215957 Riboflavin + 0.208977 L-Serine + 0.004201 Sulfate + 0.000215957 5,6,7,8-Tetrahydrofolate + 0.000215957 Thiamine diphosphate + 0.245675 L-Threonine + 0.0550478 L-Tryptophan + 0.133541 L-Tyrosine + 0.0968419 Undecaprenyl-diphospho-N-acetylmuramoyl-(N-acetylglucosamine)-L-ala-D-glu-meso-2,6-diaminopimeloyl-D-ala-D-ala + 0.139553 UTP + 0.409798 L-Valine + 0.000330231 Zinc -> 52.2462 ADP + 52.2462 H+ + 52.242 Phosphate + 0.749462 Diphosphate  (cytosol)

6. SCYSSL (SCYSSL_1)
   2 Reduced glutathione + S-Sulfo-L-cysteine <-> L-Cysteine + Oxidized glutathione + H+ + Sulfite  (cytosol)

7. 3 hydroxyacyl CoA dehydratase  3 hydroxydodecanoyl CoA (ECOAH5_2)
   (S)-3-Hydroxydodecanoyl-CoA <-> H2O + Trans Dodec 2 enoyl CoA  (cytosol)
   Genes: WP_013243661.1

8. Ferredoxin : nadp reductase (FRNDPR2r_1)
   H+ + NADH + 2 NADP+ + Ferredoxin (reduced form 4:2) -> NAD+ + 2 NADPH + Ferredoxin (oxidized form 4:2)  (cytosol)
   Genes: WP_015273874.1

9. Glutathione peroxidase (GTHPe_1)
   Oxidized glutathione + 2 H2O <-> 2 Reduced glutathione + Hydrogen peroxide  (extracellular space)
   Genes: WP_081445697.1

10. 3 hydroxyacyl CoA dehydrogenase  acetoacetyl CoA (HACD1_2)
   Acetoacetyl-CoA + H+ + NADH <-> NAD+ + S 3 Hydroxybutyryl CoA  (cytosol)
   Genes: WP_013243660.1

11. 3 hydroxyacyl CoA dehydratase  3 hydroxybutanoyl CoA (ECOAH1_2)
   S 3 Hydroxybutyryl CoA <-> Crotonoyl-CoA + H2O  (cytosol)
   Genes: WP_013243661.1

12. 2-hydroxyhepta-2,4-diene-1,7-dioate isomerase (HHDDI_1)
   2-Hydroxyhepta-2-4-dienedioate <-> 2-Oxohept-3-ene-1,7-dioate  (cytosol)

13. Acetohydroxy acid isomeroreductase (KARA1i), EC 1.1.1.86
   (S)-2-Acetolactate + H+ + NADPH -> (R)-2,3-Dihydroxy-3-methylbutanoate + NADP+  (cytosol)
   Genes: WP_015274006.1

14. NADH oxidase (NOX), EC 1.6.3.3
   H+ + NADH + O2 -> Hydrogen peroxide + NAD+  (cytosol)
   Genes: WP_015274906.1 and WP_015274907.1

15. Phosphoglycerate kinase (PGK_1)
   3-Phospho-D-glyceroyl phosphate + ADP <-> 3-Phospho-D-glycerate + ATP  (cytosol)
   Genes: WP_015273895.1

Genes: WP_013244260.1, WP_015274780.1, WP_015274943.1, WP_014935314.1, WP_013243661.1, WP_015273874.1, WP_081445697.1, WP_013243660.1, WP_015274006.1, WP_015274906.1, WP_015274907.1, WP_015273895.1